Path2Models BMID000000140731: Valine, leucine and isoleucine degradation
Organism: Mycoplasma synoviae (strain 53)
4 reactions and 4 genes.
The model assigns no subsystems; reactions are grouped by the KEGG pathway of their KEGG reaction, so a group may be only a fragment of its pathway. Arrows are two-way because the pipeline did not curate directions.

1. R07603, EC 1.2.4.4
   2 H(+) + (S)-3-methyl-2-oxovalerate + Thiamine diphosphate <-> CO(2) + 2-Methyl-1-hydroxybutyl-TPP  (intracellular)
   Genes: MS53_0275

2. R07604, EC 1.2.4.4
   H(+) + [Dihydrolipoyllysine-residue (2-methylpropanoyl)transferase] S-(2-methylbutanoyl)dihydrolipoyllysine + Thiamine diphosphate <-> 2-Methyl-1-hydroxybutyl-TPP + Enzyme N6-(lipoyl)lysine  (intracellular)
   Genes: MS53_0275

3. enzyme N6-(dihydrolipoyl)lysine:NAD+ oxidoreductase, EC 1.8.1.4
   H(+) + NADH(2-) + Enzyme N6-(lipoyl)lysine <-> dihydrolipoylprotein + NAD(+)  (intracellular)
   Genes: MS53_0275 or MS53_0272 or MS53_0273 or MS53_0274

4. (S)-2-methylbutanoyl-CoA:enzyme N6-(dihydrolipoyl)lysine S-(2-methylbutanoyl)transferase, EC 2.3.1.168
   dihydrolipoylprotein + 2-methylbutanoyl-CoA <-> CoA + [Dihydrolipoyllysine-residue (2-methylpropanoyl)transferase] S-(2-methylbutanoyl)dihydrolipoyllysine  (intracellular)
   Genes: MS53_0275

Genes: MS53_0275, MS53_0272, MS53_0273, MS53_0274